One subsystem of model (SysBioChalmers/EnzymeConstrained_humanModels), a genome-scale metabolic model of Homo sapiens: 40 reactions and 39 genes.

1. HMR_3955, EC 4.2.1.1
   CO2 + H2O => H+ + HCO3-  (cytosol)
   Genes: CA12 or CA2 or NAE1 or CA5B or CA13

2. HMR_3984, EC 1.11.1.6
   2 H2O2 => 2 H2O + O2  (peroxisome)
   Genes: CAT or ABTB2
   Evidence: PMID 12054464, 1657986

3. HMR_4201, EC 1.11.1.6, 1.11.1.7
   H2O2 + methanol => formaldehyde + 2 H2O  (cytosol)
   Genes: PRDX6 or CAT or PXDN
   Evidence: PMID 12054464

4. HMR_4202, EC 1.1.1.244
   methanol + NAD+ => formaldehyde + H+ + NADH  (cytosol)
   Genes: ADHFE1 or PTGR3 or ADH5

5. HMR_5363, EC 3.6.1.25
   H2O + triphosphate => H+ + Pi + PPi  (cytosol)
   Evidence: PMID 11278456

6. HMR_5406, EC 4.2.1.1
   CO2 + H2O <=> carbonate  (cytosol)
   Genes: CA12 or CA2 or NAE1 or CA5B or CA13
   Evidence: PMID 10938543, 11493685, 12713833, 12747791, 14640555, 17259996, 17504134, 17826101, 7011879, 7672338

7. HMR_7794
   H2O + PPi => H+ + 2 Pi  (nucleus)
   Genes: LHPP or PPA2 or PRUNE1 or PPA1

8. HMR_8617
   H2O + triphosphate => H+ + Pi + PPi  (mitochondria)

9. HMR_8751, EC 4.2.1.1
   CO2 + H2O <=> carbonate  (mitochondria)
   Genes: CA5B

10. HMR_8752, EC 1.11.1.7, 1.11.1.8, 1.11.2.2
   H2O2 + methanol => formaldehyde + 2 H2O  (lysosome)
   Genes: PRDX6

11. Thioredoxin (Ubiquinone 10) Reductase (NADPH), EC 1.8.1.9
   H+ + NADPH + ubiquinone => NADP+ + ubiquinol  (cytosol)
   Genes: TXNRD1
   Evidence: PMID 12435734, 8577704, 8999974

12. Thioredoxin (Ubiquinone 10) Reductase (NADH), EC 1.8.1.9
   H+ + NADH + ubiquinone => NAD+ + ubiquinol  (cytosol)
   Genes: TXNRD1
   Evidence: PMID 12435734, 8577704, 8999974

13. 3, 4-Dihydroxymandelaldehyde:NAD+ Oxidoreductase Tyrosine Metabolism, EC 1.2.1.5
   H2O + NAD+ + 3,4-dihydroxymandelaldehyde <=> 2 H+ + NADH + 3,4-dihydroxymandelate  (mitochondria)
   Genes: ALDH3B1 or ALDH1A3
   Evidence: PMID 10424772, 11958479, 3466164

14. 3, 4-Dihydroxymandelaldehyde:NADP+ Oxidoreductase Tyrosine Metabolism, EC 1.2.1.5
   H2O + NADP+ + 3,4-dihydroxymandelaldehyde => 2 H+ + NADPH + 3,4-dihydroxymandelate  (mitochondria)
   Genes: ALDH3B1 or ALDH1A3
   Evidence: PMID 11790142, 12604221

15. 3-Methoxy-4-Hydroxyphenylacetaldehyde:NAD+ Oxidoreductase Tyrosine Metabolism, EC 1.2.1.5
   H2O + NAD+ + 3-methoxy-4-hydroxyphenylacetaldehyde <=> 2 H+ + NADH + homovanillate  (mitochondria)
   Genes: ALDH3B1 or ALDH1A3
   Evidence: PMID 17379813, 18621017

16. 3-Methoxy-4-Hydroxyphenylacetaldehyde:NADP+ Oxidoreductase Tyrosine Metabolism, EC 1.2.1.5
   H2O + NADP+ + 3-methoxy-4-hydroxyphenylacetaldehyde => 2 H+ + NADPH + homovanillate  (mitochondria)
   Genes: ALDH3B1 or ALDH1A3
   Evidence: PMID 1898068

17. 3-Methoxy-4-Hydroxyphenylglycolaldehyde:NAD+ Oxidoreductase Tyrosine Metabolism, EC 1.2.1.5
   H2O + NAD+ + 3-methoxy-4-hydroxyphenylglycolaldehyde <=> 2 H+ + NADH + vanillylmandelate  (mitochondria)
   Genes: ALDH3B1 or ALDH1A3
   Evidence: PMID 17379813, 18621017

18. 3-Methoxy-4-Hydroxyphenylglycolaldehyde:NADP+ Oxidoreductase Tyrosine Metabolism, EC 1.2.1.5
   H2O + NADP+ + 3-methoxy-4-hydroxyphenylglycolaldehyde => 2 H+ + NADPH + vanillylmandelate  (mitochondria)
   Genes: ALDH3B1 or ALDH1A3
   Evidence: PMID 17379813, 18621017

19. Uroporphyrinogen I Carboxy-Lyase, EC 4.1.1.37
   4 H+ + uroporphyrinogen I <=> 4 CO2 + coproporphyrinogen I  (extracellular)
   Genes: UROD
   Evidence: PMID 17360334

20. Hydroxysteroid (17-Beta) Dehydrogenase 7, EC 1.1.1.270
   3 H+ + NADP+ + 3-keto-4-methylzymosterol <=> NADPH + 4alpha-methylzymosterol  (endoplasmic reticulum)
   Genes: HSD17B7
   Evidence: PMID 10544267, 12732193, 12829805

21. Sterol O-Acyltransferase, EC 2.3.1.26
   cholesterol + (2E)-hexadecenoyl-CoA => cholesterol-ester-palmn + CoA  (endoplasmic reticulum)
   Genes: SOAT1
   Evidence: PMID 2760547, 7822296, 9242919

22. Glycerol-3-Phosphate 1-O-Acyltransferase, EC 2.3.1.15
   sn-glycerol-3-phosphate + (2E)-hexadecenoyl-CoA => 1-acylglycerol-3P-palmn + CoA  (cytosol)
   Genes: GPAT3 or GPAT4
   Evidence: PMID 12573444, 17170135, 17389595

23. D-Galactosyl-N-Acetyl-D-Galactosaminyl- (N-Acetylneuraminyl)-D- Galactosyl-D-Glucosylceramide Galactohydrolase, EC 3.2.1.23
   H2O + GM1 => galactose + GM2  (extracellular)
   Genes: GLB1
   Evidence: PMID 12133002, 4475632, 5810070

24. Acyl-CoA Oxidase, EC 1.3.3.6
   butyryl-CoA + ubiquinone => crotonyl-CoA + ubiquinol  (mitochondria)
   Genes: ACOX3 or ACOX1
   Evidence: PMID 17603022, 1774065, 3597357, 6240978, 7876265

25. 2',3'-Cyclic-Nucleotide 3'-Phosphodiesterase, EC 3.1.4.37
   H2O + 2,3-cyclic-UMP <=> H+ + 3-UMP  (extracellular)
   Genes: CNP
   Evidence: PMID 12225906

26. P-Cresol Sulfate Formation from P-Cresol
   PAPS + P-Cresol => PAP + P-Cresol Sulfate  (cytosol)
   Genes: SULT1A1
   Evidence: PMID 19667173, 22306194

27. Exchange of 5-S-Glutathionyl-L-Dopa
   5-S-glutathionyl-L-dopa [extracellular] <=> 5-S-glutathionyl-L-dopa [boundary]

28. Exchange of Galactosyl Glucosyl Ceramide
   Galactosyl Glucosyl Ceramide [extracellular] <=> Galactosyl Glucosyl Ceramide [boundary]

29. Exchange of Gibberellin A1
   GA1 [extracellular] <=> GA1 [boundary]

30. Exchange of Ganglioside Gm1
   Ganglioside Gm1 [extracellular] <=> Ganglioside Gm1 [boundary]

31. Exchange of N-Acetyl-Beta-D-Galactosaminyl-(1->4)-[Alpha-N-Acetylneuraminosyl-(2->3)]-Beta-D-Galactosyl-Beta-D-Glucosyl-(1<->1)-Ceramide Anion
   N-Acetyl-Beta-D-Galactosaminyl-(1->4)-[Alpha-N-Acetylneuraminosyl-(2->3)]-Beta-D-Galactosyl-Beta-D-Glucosyl-(1<->1)-Ceramide Anion [extracellular] <=> N-Acetyl-Beta-D-Galactosaminyl-(1->4)-[Alpha-N-Acetylneuraminosyl-(2->3)]-Beta-D-Galactosyl-Beta-D-Glucosyl-(1<->1)-Ceramide Anion [boundary]

32. Exchange of Gm1B
   GM1b [extracellular] <=> GM1b [boundary]

33. Exchange of Gd1B
   GD1b [extracellular] <=> GD1b [boundary]

34. Exchange of Gt1B
   GT1b [extracellular] <=> GT1b [boundary]

35. NADH:Ferricytochrome-B5 Oxidoreductase, EC 1.6.2.2
   2 ferricytochrome B5 + NADH => 2 ferrocytochrome B5 + H+ + NAD+  (cytosol)
   Genes: CYB5R3 or CYB5R1
   Evidence: PMID 2500149, 6841358, 7294831, 8143727

36. Steroyl Coenzyme A, Hydrogen-Donor:Oxygen Oxidoreductase Polyunsaturated Fatty Acid Biosynthesis, EC 1.14.19.1
   2 ferrocytochrome B5 + 2 H+ + O2 + palmitoyl-CoA => 2 ferricytochrome B5 + 2 H2O + palmitoleoyl-CoA  (cytosol)
   Genes: SCD or SCD5
   Evidence: PMID 15907797, 17530838, 18286258

37. Steroyl Coenzyme A, Hydrogen-Donor:Oxygen Oxidoreductase Polyunsaturated Fatty Acid Biosynthesis, EC 1.14.19.1
   2 ferrocytochrome B5 + 2 H+ + O2 + stearoyl-CoA => 2 ferricytochrome B5 + 2 H2O + oleoyl-CoA  (cytosol)
   Genes: SCD or SCD5
   Evidence: PMID 15907797, 17530838, 18286258

38. 2-Deoxyuridine 5-Diphosphate:Oxidized-Thioredoxin 2-Oxidoreductase, EC 1.17.4.1
   dADP + H2O + mitooxidized thioredoxin => ADP + thioredoxin  (mitochondria)
   Genes: (TXN2 or TXN) and RRM2B and RRM1 and RRM2
   Evidence: PMID 5553404, 5671058

39. NADPH:Oxidized-Thioredoxin Oxidoreductase, EC 1.8.1.9
   NADP+ + thioredoxin => H+ + mitooxidized thioredoxin + NADPH  (mitochondria)
   Genes: TXNRD2 or TXNRD1
   Evidence: PMID 5553404, 5671058

40. 2-Deoxyuridine 5-Diphosphate:Oxidized-Thioredoxin 2-Oxidoreductase, EC 1.17.4.1
   dGDP + H2O + mitooxidized thioredoxin => GDP + thioredoxin  (mitochondria)
   Genes: (TXN2 or TXN) and RRM2B and RRM1 and RRM2
   Evidence: PMID 5553404, 5671058

Genes: CA12, CA2, NAE1, CA5B, CA13, CAT, ABTB2, PRDX6, PXDN, ADHFE1, PTGR3, ADH5, LHPP, PPA2, PRUNE1, PPA1, TXNRD1, CYB5R3, CYB5R1, SCD, SCD5, ALDH3B1, ALDH1A3, UROD, HSD17B7, SOAT1, GPAT3, GPAT4, GLB1, TXN2, TXN, RRM2B, RRM1, RRM2, TXNRD2, ACOX3, ACOX1, CNP, SULT1A1

Subsystem: Miscellaneous